Vitamin B12 metabolism in Vibrio sinaloensis AD032
Subsystem of AGORA2 Vibrio sinaloensis AD032, a genome-scale metabolic model of Vibrio sinaloensis AD032, version 2.01. It holds 15 reactions and 13 genes.

reaction | equation | compartment | EC | gene rule | PMID
CBIAT: Cobinamide adenyltransferase | ATP + Cobinamide + H+ ⇌ Adenosyl cobinamide + triphosphate(5-) | cytosol | 2.5.1.17 | RJ46_RS07045 or RJ46_RS14535 | -
ADOCBIK: Adenosyl cobinamide kinase | Adenosyl cobinamide + ATP → Adenosyl cobinamide phosphate + ADP + H+ | cytosol | 2.7.1.156 | RJ46_RS09875 | -
ACBIPGT: Adenosyl cobinamide phosphate guanyltransferase | Adenosyl cobinamide phosphate + GTP + H+ → Adenosine-GDP-cobinamide + Diphosphate | cytosol | 2.7.1.156 | RJ46_RS09875 | -
ADOCBLS: Adenosylcobalamin 5-phosphate synthase | Adenosine-GDP-cobinamide + N1-(alpha-D-ribosyl)-5,6-dimethylbenzimidazole → Adenosylcobalamin + GMP + H+ | cytosol | 3.1.3.73 | RJ46_RS09880 | -
ADOCBIK2: Adenosyl cobinamide kinase (GTP) | Adenosyl cobinamide + GTP → Adenosyl cobinamide phosphate + GDP + H+ | cytosol | 2.7.1.156 | RJ46_RS09875 | -
CPPPGO2: Oxygen Independent coproporphyrinogen-III oxidase | 2 S-Adenosyl-L-methionine + Coproporphyrinogen III → 2 CO2 + 2 5-Deoxyadenosine + 2 L-methionine + Protoporphyrinogen IX | cytosol | 1.3.99.22 | RJ46_RS17690 | -
PPPGO3: protoporphyrinogen oxidase (anaerobic) | 3 Fumarate + Protoporphyrinogen IX → Protoporphyrin + 3 Succinate | cytosol | 1.3.3.4 | RJ46_RS17430 | -
CYRDAAT: cob(I)yrinic acid a,c-diamide adenosyltransferase | ATP + Cob(I)yrinate a,c diamide + H+ → Adenosyl cobyrinate diamide + triphosphate(5-) | cytosol | 2.5.1.17 | RJ46_RS07045 or RJ46_RS14535 | -
ADCYRS: adenosylcobyric acid synthase (glutamine-hydrolysing) | Adenosyl cobyrinate diamide + 4 ATP + 4 L-glutamine + 4 H2O → adenosyl-cobyric acid + 4 ADP + 4 L-glutamate + 4 H+ + 4 phosphate | cytosol | 6.3.5.10 | RJ46_RS06230 or RJ46_RS03315 | -
ADCPS1: adenosylcobinamide-phosphate synthase | adenosyl-cobyric acid + 1-Aminopropan-2-ol + ATP → Adenosyl cobinamide + ADP + H+ + phosphate | cytosol | 6.3.1.10 | RJ46_RS15725 | -
ADCPS2: adenosylcobinamide-phosphate synthase | adenosyl-cobyric acid + D-1-Aminopropan-2-ol O-phosphate + ATP → Adenosyl cobinamide phosphate + ADP + H+ + phosphate | cytosol | 6.3.1.10 | RJ46_RS15725 | -
RZ5PP: alpha-ribazole 5-phosphate phosphatase | N1-(5-Phospho-alpha-D-ribosyl)-5,6-dimethylbenzimidazole + H2O → phosphate + N1-(alpha-D-ribosyl)-5,6-dimethylbenzimidazole | cytosol | 3.1.3.- | RJ46_RS09870 | -
SHCHF: sirohydrochlorin ferrochelatase | Fe2+ + sirohydrochlorin → 3 H+ + Siroheme | cytosol | 2.1.1.107, 1.3.1.76, 4.99.1.4 | RJ46_RS18570 | -
UPP3MT3: S adenosyl L methionine uroporphyrinogen III C methyltransferase | S-Adenosyl-L-methionine + Uroporphyrinogen III ⇌ S-Adenosyl-L-homocysteine + H+ + Precorrin 1 | cytosol | - | RJ46_RS13075 or RJ46_RS00605 | -
P1CM: S adenosyl L methionine precorrin 1 C methyltransferase | S-Adenosyl-L-methionine + Precorrin 1 ⇌ S-Adenosyl-L-homocysteine + dihydrosirohydrochlorin | cytosol | - | RJ46_RS13075 or RJ46_RS00605 | -